# Cardiolipin Biosynthesis CL(12:0/17:0/a-21:0/23:0) (SMP0265391)

Organism: Mus musculus
Category: Metabolite Pathway / Metabolic

## Summary
Cardiolipin (CL) is an important component of the inner mitochondrial membrane where it constitutes about 20% of the total lipid composition. It is essential for the optimal function of numerous enzymes that are involved in mitochondrial energy metabolism (Wikipedia). Cardiolipin biosynthesis occurs mainly in the mitochondria, but there also exists an alternative synthesis route for CDP-diacylglycerol that takes place in the endoplasmic reticulum. This second route may supplement this pathway. All membrane-localized enzymes are coloured dark green in the image. First, dihydroxyacetone phosphate (or glycerone phosphate) from glycolysis is used by the cytosolic enzyme glycerol-3-phosphate dehydrogenase [NAD(+)] to synthesize sn-glycerol 3-phosphate. Second, the mitochondrial outer membrane enzyme glycerol-3-phosphate acyltransferase esterifies an acyl-group to the sn-1 position of sn-glycerol 3-phosphate to form 1-acyl-sn-glycerol 3-phosphate (lysophosphatidic acid or LPA). Third, the enzyme 1-acyl-sn-glycerol-3-phosphate acyltransferase converts LPA into phosphatidic acid (PA or 1,2-diacyl-sn-glycerol 3-phosphate) by esterifying an acyl-group to the sn-2 position of the glycerol backbone. PA is then transferred to the inner mitochondrial membrane to continue cardiolipin synthesis. Fourth, magnesium-dependent phosphatidate cytidylyltransferase catalyzes the conversion of PA into CDP-diacylglycerol. Fifth, CDP-diacylglycerol--glycerol-3-phosphate 3-phosphatidyltransferase synthesizes phosphatidylglycerophosphate (PGP). Sixth, phosphatidylglycerophosphatase and protein-tyrosine phosphatase dephosphorylates PGP to form phosphatidylglycerol (PG). Last, cardiolipin synthase catalyzes the synthesis of cardiolipin by transferring a phosphatidyl group from a second CDP-diacylglycerol to PG. It requires a divalent metal cation cofactor.

## References
PMID 3027100, PMID 3755721, PMID 3015943, PMID 1721057, PMID 16682971, PMID 16141072